Organism: Bos taurus
Category: Metabolic

Description:
A triglyceride (TG, triacylglycerol, TAG, or triacylglyceride) is an ester derived from glycerol and three fatty acids. Triglycerides are the main constituents of body fat in humans and other animals, as well as vegetable fat. They are also present in the blood to enable the bidirectional transference of adipose fat and blood glucose from the liver, and are a major component of human skin oils (Wikipedia). De novo biosynthesis of triglycerides is also known as the phosphatidic acid pathway, and it is mainly associated with the liver and adipose tissue. All membrane-localized enzymes are coloured dark green in the image. First, dihydroxyacetone phosphate (or glycerone phosphate) from glycolysis is used by the cytosolic enzyme glycerol-3-phosphate dehydrogenase [NAD(+)] to synthesize sn-glycerol 3-phosphate. Second, the mitochondrial outer membrane enzyme glycerol-3-phosphate acyltransferase esterifies an acyl-group to the sn-1 position of sn-glycerol 3-phosphate to form 1-acyl-sn-glycerol 3-phosphate (lysophosphatidic acid or LPA). The next three steps are localized to the endoplasmic reticulum membrane. The enzyme 1-acyl-sn-glycerol-3-phosphate acyltransferase converts LPA into phosphatidic acid (1,2-diacyl-sn-glycerol 3-phosphate) by esterifying an acyl-group to the sn-2 position of the glycerol backbone. Next, magnesium-dependent phosphatidate phosphatase catalyzes the conversion of phosphatidic acid into diacylglycerol. Last, the enzyme diacylglycerol O-acyltransferase synthesizes triacylglycerol from diacylglycerol and a fatty acyl-CoA.

Proteins:
Glycerol-3-phosphate dehydrogenase [NAD(+)], cytoplasmic (GPD1, Q5EA88); Dihydroxyacetone phosphate acyltransferase (GNPAT, A4IF87); Lipin 1 (LPIN1, E1BPE8); Diacylglycerol O-acyltransferase 1 (DGAT1, Q8MK44); 1-acyl-sn-glycerol-3-phosphate acyltransferase alpha (AGPAT1, Q95JH2)

Metabolites:
Coenzyme A; DG(14:0/18:1(11Z)/0:0); Dihydroxyacetone phosphate; Glycerol 3-phosphate; Hydrogen Ion; LPA(14:0/0:0); NAD; NADH; PA(14:0/18:1(11Z)); Phosphate; Stearidonoyl-CoA; TG(14:0/18:1(11Z)/18:4(6Z,9Z,12Z,15Z)); Tetradecanoyl-CoA; Water; cis-Vaccenoyl-CoA

Reactions:
1. NADH + Dihydroxyacetone phosphate + Hydrogen Ion => NAD + Glycerol 3-phosphate; catalyst: Glycerol-3-phosphate dehydrogenase [NAD(+)], cytoplasmic (GPD1)
2. Tetradecanoyl-CoA + Glycerol 3-phosphate => Coenzyme A + LPA(14:0/0:0); catalyst: Dihydroxyacetone phosphate acyltransferase (GNPAT)
3. Transport: LPA(14:0/0:0) [Mitochondrial Outer Membrane] => LPA(14:0/0:0) [Endoplasmic Reticulum Membrane]
4. LPA(14:0/0:0) + cis-Vaccenoyl-CoA => Coenzyme A + PA(14:0/18:1(11Z)); catalyst: 1-acyl-sn-glycerol-3-phosphate acyltransferase alpha (AGPAT1)
5. Water + PA(14:0/18:1(11Z)) => DG(14:0/18:1(11Z)/0:0) + Phosphate; catalyst: Lipin 1 (LPIN1)
6. DG(14:0/18:1(11Z)/0:0) + Stearidonoyl-CoA => Coenzyme A + TG(14:0/18:1(11Z)/18:4(6Z,9Z,12Z,15Z)); catalyst: Diacylglycerol O-acyltransferase 1 (DGAT1)

Linked pathways:
Glycolysis via Dihydroxyacetone phosphate

Pathway: De Novo Triacylglycerol Biosynthesis TG(14:0/18:1(11Z)/18:4(6Z,9Z,12Z,15Z)) (SMP0072816, PW073832)